Tryptophan metabolism in Helicobacter pylori Rif2
Subsystem of AGORA2 Helicobacter pylori Rif2, a genome-scale metabolic model of Helicobacter pylori Rif2, version 2.01. It holds 13 reactions and 20 genes.
Reactions are grouped by the subsystem they have in other AGORA2 strains.

1. Acetyl Coenzyme A C-Acetyltransferase, EC 2.3.1.9
   2 Acetyl-CoA <-> Acetoacetyl-CoA + Coenzyme A  (cytoplasm)
   Genes: C730_RS03520 or C730_RS03520 or WP_001006979.1

2. 2-Aminomuconate Reductase, EC 1.5.1.-
   2-aminomuconate(2-) + Water + proton + Nicotinamide adenine dinucleotide phosphate - reduced -> 2-oxoadipate(2-) + Nicotinamide adenine dinucleotide phosphate + Ammonium  (cytoplasm)
   Genes: WP_001169304.1

3. anthranilate synthase, EC 4.1.3.27
   chorismate + L-glutamine -> anthranilate + L-glutamate + proton + Pyruvate  (cytoplasm)
   Genes: 1234600.3.1348_2.peg or 1234600.3.1349_1.peg

4. anthranilate phosphoribosyltransferase, EC 2.4.2.18
   anthranilate + 5-Phospho-alpha-D-ribose 1-diphosphate -> Diphosphate + N-(5-Phospho-D-ribosyl)anthranilate  (cytoplasm)
   Genes: 1234600.3.1347_5.peg

5. phosphoribosylanthranilate isomerase, EC 5.3.1.24
   N-(5-Phospho-D-ribosyl)anthranilate <-> 1-(2-Carboxyphenylamino)-1-deoxy-D-ribulose 5-phosphate  (cytoplasm)
   Genes: 1234600.3.1346_9_6.peg

6. indole-3-glycerol-phosphate synthase, EC 4.1.1.48
   1-(2-Carboxyphenylamino)-1-deoxy-D-ribulose 5-phosphate + proton -> C-(3-Indolyl)-glycerol 3-phosphate + Carbon dioxide + Water  (cytoplasm)
   Genes: 1234600.3.1346_9_6.peg

7. tryptophan synthase (indoleglycerol phosphate), EC 4.2.1.20
   C-(3-Indolyl)-glycerol 3-phosphate + L-serine -> Glyceraldehyde 3-phosphate + Water + L-tryptophan  (cytoplasm)
   Genes: 1234600.3.1344_10.peg or 1234600.3.1345_11.peg

8. (1S,2R)-1-C-(indol-3-yl)glycerol 3-phosphate, EC 4.2.1.20
   C-(3-Indolyl)-glycerol 3-phosphate <-> Glyceraldehyde 3-phosphate + Indole  (cytoplasm)
   Genes: (C730_RS06585 and C730_RS06590) or C730_RS00845

9. tryptophan synthase (indole), EC 4.2.1.122, 4.2.1.20
   Indole + L-serine -> Water + L-tryptophan  (cytoplasm)
   Genes: (C730_RS06590 and C730_RS06585) or C730_RS00845

10. anthranilate synthase 2, EC 4.1.3.27
   chorismate + Ammonium -> anthranilate + Water + proton + Pyruvate  (cytoplasm)
   Genes: C730_RS06605 and C730_RS06610

11. 5-(2-Formylethyl)-4,6-dihydroxypicolinate: NADP+ Oxidoreductase
   5-(beta-Formylethyl)-4,6-dihydroxypicolinate + Water + Nicotinamide adenine dinucleotide phosphate <-> 5-(beta-Carboxyethyl)-4,6-dihydroxypicolinate + 2 proton + Nicotinamide adenine dinucleotide phosphate - reduced  (cytoplasm)
   Genes: C730_RS06105 or WP_000860874.1

12. 5-(2-Formylethyl)-4,6-dihydroxypicolinate: NAD+ Oxidoreductase
   5-(beta-Formylethyl)-4,6-dihydroxypicolinate + Water + Nicotinamide adenine dinucleotide <-> 5-(beta-Carboxyethyl)-4,6-dihydroxypicolinate + 2 proton + Nicotinamide adenine dinucleotide - reduced  (cytoplasm)
   Genes: C730_RS06105 or WP_000860874.1

13. Catalase, EC 1.11.1.6
   2 3-hydroxyanthranilate + 4 O2 -> Cinnavalininate + 2 Hydrogen peroxide + 4 proton + 2 superoxide  (cytoplasm)
   Genes: WP_000247370.1 or WP_000719571.1 or C730_RS04445 or C730_RS02515

Genes: C730_RS03520, WP_001006979.1, WP_001169304.1, 1234600.3.1347_5.peg, 1234600.3.1348_2.peg, 1234600.3.1349_1.peg, C730_RS06605, C730_RS06610, C730_RS06105, WP_000860874.1, WP_000247370.1, WP_000719571.1, C730_RS04445, C730_RS02515, 1234600.3.1346_9_6.peg, 1234600.3.1344_10.peg, 1234600.3.1345_11.peg, C730_RS06590, C730_RS06585, C730_RS00845